Cardiolipin Biosynthesis CL(i-14:0/a-15:0/a-21:0/25:0) (SMP0418101)

Organism: Mus musculus
Category: Metabolite Pathway / Metabolic

Description
Cardiolipin (CL) is an important component of the inner mitochondrial membrane where it constitutes about 20% of the total lipid composition. It is essential for the optimal function of numerous enzymes that are involved in mitochondrial energy metabolism (Wikipedia). Cardiolipin biosynthesis occurs mainly in the mitochondria, but there also exists an alternative synthesis route for CDP-diacylglycerol that takes place in the endoplasmic reticulum. This second route may supplement this pathway. All membrane-localized enzymes are coloured dark green in the image. First, dihydroxyacetone phosphate (or glycerone phosphate) from glycolysis is used by the cytosolic enzyme glycerol-3-phosphate dehydrogenase [NAD(+)] to synthesize sn-glycerol 3-phosphate. Second, the mitochondrial outer membrane enzyme glycerol-3-phosphate acyltransferase esterifies an acyl-group to the sn-1 position of sn-glycerol 3-phosphate to form 1-acyl-sn-glycerol 3-phosphate (lysophosphatidic acid or LPA). Third, the enzyme 1-acyl-sn-glycerol-3-phosphate acyltransferase converts LPA into phosphatidic acid (PA or 1,2-diacyl-sn-glycerol 3-phosphate) by esterifying an acyl-group to the sn-2 position of the glycerol backbone. PA is then transferred to the inner mitochondrial membrane to continue cardiolipin synthesis. Fourth, magnesium-dependent phosphatidate cytidylyltransferase catalyzes the conversion of PA into CDP-diacylglycerol. Fifth, CDP-diacylglycerol--glycerol-3-phosphate 3-phosphatidyltransferase synthesizes phosphatidylglycerophosphate (PGP). Sixth, phosphatidylglycerophosphatase and protein-tyrosine phosphatase dephosphorylates PGP to form phosphatidylglycerol (PG). Last, cardiolipin synthase catalyzes the synthesis of cardiolipin by transferring a phosphatidyl group from a second CDP-diacylglycerol to PG. It requires a divalent metal cation cofactor.

References
PMID 3027100, PMID 3755721, PMID 3015943, PMID 1721057, PMID 16682971, PMID 16141072